AGORA 1.03 Peptostreptococcus anaerobius DSM 2949: Purine synthesis
Organism: Peptostreptococcus anaerobius DSM 2949
11 reactions and 9 genes.

reaction | equation | compartment | EC | gene rule | PMID
ADSL1r: adenylsuccinate lyase | N6-(1,2-Dicarboxyethyl)-AMP <=> AMP + Fumarate | cytosol | 4.3.2.2 | 1122950.3.peg.1933 | -
ADSL2r: adenylosuccinate lyase | (S)-2-[5-Amino-1-(5-phospho-D-ribosyl)imidazole-4-carboxamido]succinate <=> 5-Amino-1-(5-Phospho-D-ribosyl)imidazole-4-carboxamide + Fumarate | cytosol | 4.3.2.2 | 1122950.3.peg.1933 | -
AICART: Phosphoribosylaminoimidazolecarboxamide Formyltransferase | 10-Formyltetrahydrofolate + 5-Amino-1-(5-Phospho-D-ribosyl)imidazole-4-carboxamide <=> 5-Formamido-1-(5-phospho-D-ribosyl)imidazole-4-carboxamide + 5,6,7,8-Tetrahydrofolate | cytosol | 2.1.2.3 | 1122950.3.peg.992 | -
IMPC: IMP Cyclohydrolase | H2O + IMP <=> 5-Formamido-1-(5-phospho-D-ribosyl)imidazole-4-carboxamide | cytosol | 2.1.2.3, 3.5.4.10 | 1122950.3.peg.992 | -
GLUPRT: Glutamine Phosphoribosyldiphosphate Amidotransferase | L-glutamine + H2O + 5-Phospho-alpha-D-ribose 1-diphosphate => L-glutamate(1-) + Diphosphate + 5-Phospho-beta-D-ribosylamine | cytosol | 2.4.2.14 | 1122950.3.peg.645 | -
PRAGS: phosphoribosylglycinamide synthetase | ATP + Glycine + 5-Phospho-beta-D-ribosylamine => ADP + N1-(5-Phospho-D-ribosyl)glycinamide + H+ + phosphate | cytosol | - | 1122950.3.peg.993 | -
GARFTi: phosphoribosylglycinamide formyltransferase, irreversible | 10-Formyltetrahydrofolate + N1-(5-Phospho-D-ribosyl)glycinamide => N2-Formyl-N1-(5-phospho-D-ribosyl)glycinamide + H+ + 5,6,7,8-Tetrahydrofolate | cytosol | - | 1122950.3.peg.991 | -
PRFGS: Phosphoribosylformylglycinamidine Synthase | ATP + N2-Formyl-N1-(5-phospho-D-ribosyl)glycinamide + L-glutamine + H2O => ADP + 2-(Formamido)-N1-(5-phospho-D-ribosyl)acetamidine + L-glutamate(1-) + H+ + phosphate | cytosol | 6.3.5.3 | 1122950.3.peg.994 | -
PRAIS: phosphoribosylaminoimidazole synthase | ATP + 2-(Formamido)-N1-(5-phospho-D-ribosyl)acetamidine => ADP + 5-amino-1-(5-phospho-D-ribosyl)imidazole + 2 H+ + phosphate | cytosol | 6.3.3.1 | 1122950.3.peg.990 | -
AIRC4: Phosphoribosylaminoimidazole carboxylase | 5-amino-1-(5-phospho-D-ribosyl)imidazole + ATP + Bicarbonate => 5-amino-1-(5-phospho-D-ribosyl)imidazole-4-carboxylate + ADP + H+ + phosphate | cytosol | - | 1122950.3.peg.989 | -
PRASCSi: phosphoribosylaminoimidazolesuccinocarboxamide synthase | 5-amino-1-(5-phospho-D-ribosyl)imidazole-4-carboxylate + L-aspartate(1-) + ATP => (S)-2-[5-Amino-1-(5-phospho-D-ribosyl)imidazole-4-carboxamido]succinate + ADP + H+ + phosphate | cytosol | 6.3.2.6 | 1122950.3.peg.644 | -

Genes: 1122950.3.peg.1933, 1122950.3.peg.992, 1122950.3.peg.989, 1122950.3.peg.991, 1122950.3.peg.645, 1122950.3.peg.993, 1122950.3.peg.990, 1122950.3.peg.644, 1122950.3.peg.994